Nucleotide metabolism - Dyella thailandensis
KEGG pathway dtd01232
Organism: Dyella thailandensis (Prokaryotes > Bacteria > other Gammaproteobacteria > Dyella)
The steps and any description are KEGG's general ones. This genome's genes are matched to them by orthology.
Only part of this genome's gene assignments is listed here.
Class: Pathway map

Deoxyribonucleotide biosynthesis, ADP/GDP/CDP/UDP => dATP/dGTP/dCTP/dUTP (module M00053, partly present)
(1) ADP => dADP. Reaction R02017.
(2) dADP <=> dATP. ATP + dADP <=> ADP + dATP (R01137, EC 2.7.4.6). Catalysed by nucleoside-diphosphate kinase: ndk (ACQVBX_06295).
(3) New starting compound: GDP => dGDP. Reaction R02019.
(4) dGDP <=> dGTP. ATP + dGDP <=> ADP + dGTP (R01857, EC 2.7.4.6). Catalysed by nucleoside-diphosphate kinase: ndk.
(5) New starting compound: CDP => dCDP. Reaction R02024.
(6) dCDP <=> dCTP. ATP + dCDP <=> ADP + dCTP (R02326, EC 2.7.4.6). Catalysed by nucleoside-diphosphate kinase: ndk.
(7) New starting compound: UDP <=> dUDP. Reaction R02018.
(8) dUDP <=> dUTP. ATP + dUDP <=> ADP + dUTP (R02331, EC 2.7.4.6). Catalysed by nucleoside-diphosphate kinase: ndk.

Guanine ribonucleotide biosynthesis, IMP => GDP,GTP (module M00050, partly present)
(1) IMP => Xanthosine 5'-phosphate. Reaction R01130.
(2) Xanthosine 5'-phosphate => GMP. ATP + Xanthosine 5'-phosphate + Ammonia <=> AMP + Diphosphate + GMP (R01230, EC 6.3.5.2). Catalysed by GMP synthase (glutamine-hydrolysing): guaA (ACQVBX_06245). Alternatively: ATP + Xanthosine 5'-phosphate + L-Glutamine + H2O <=> AMP + Diphosphate + GMP + L-Glutamate (R01231, EC 6.3.5.2). Catalysed by GMP synthase (glutamine-hydrolysing): guaA.
(3) GMP <=> GDP. Reaction R00332.
(4) GDP <=> GTP. ATP + GDP <=> ADP + GTP (R00330, EC 2.7.4.6). Catalysed by nucleoside-diphosphate kinase: ndk.

Further reactions
dTMP => dTDP. ATP + dTMP <=> ADP + dTDP (R02094, EC 2.7.4.9). Catalysed by dTMP kinase: tmk (ACQVBX_03845).
dTDP <=> dTTP. ATP + dTDP <=> ADP + dTTP (R02093, EC 2.7.4.6). Catalysed by nucleoside-diphosphate kinase: ndk.
ADP <=> ATP. ATP + NDP <=> ADP + Nucleoside triphosphate (R00331, EC 2.7.4.6). Catalysed by nucleoside-diphosphate kinase: ndk.
UDP <=> UTP. ATP + UDP <=> ADP + UTP (R00156, EC 2.7.4.6). Catalysed by nucleoside-diphosphate kinase: ndk.
CTP <=> CDP. ATP + CDP <=> ADP + CTP (R00570, EC 2.7.4.6). Catalysed by nucleoside-diphosphate kinase: ndk.
dUMP => dUDP. ATP + dUMP <=> ADP + dUDP (R02098, EC 2.7.4.9). Catalysed by dTMP kinase: tmk.
dCTP => dUTP. dCTP + H2O <=> dUTP + Ammonia (R02325, EC 3.5.4.13). Catalysed by dCTP deaminase: dcd (ACQVBX_08825).
dTTP => dTMP. dTTP + H2O <=> dTMP + Diphosphate (R11323, EC 3.6.1.9). Catalysed by nucleoside triphosphate diphosphatase: mazG (ACQVBX_11265).
ATP => AMP. ATP + H2O <=> AMP + Diphosphate (R00087, EC 3.6.1.9). Catalysed by nucleoside triphosphate diphosphatase: mazG.
GTP => GMP. GTP + H2O <=> GMP + Diphosphate (R00426, EC 3.6.1.9). Catalysed by nucleoside triphosphate diphosphatase: mazG.
UTP => UMP. UTP + H2O <=> UMP + Diphosphate (R00662, EC 3.6.1.9). Catalysed by nucleoside triphosphate diphosphatase: mazG.
CTP => CMP. CTP + H2O <=> CMP + Diphosphate (R00515, EC 3.6.1.9). Catalysed by nucleoside triphosphate diphosphatase: mazG.
dIDP <=> dITP. ATP + dIDP <=> ADP + dITP (R03530, EC 2.7.4.6). Catalysed by nucleoside-diphosphate kinase: ndk.
IDP <=> ITP. ATP + IDP <=> ADP + ITP (R00722, EC 2.7.4.6). Catalysed by nucleoside-diphosphate kinase: ndk.
